2702.172 (emmamglass/bacterialvaginosis_interactions): Vitamin B6 metabolism
Organism: Gardnerella vaginalis
3 reactions and 2 genes.
The model file names no subsystems; reactions are grouped by the subsystem or pathway that their identifiers have in BiGG, VMH, KEGG or MetaCyc, so a group may be only a fragment of its pathway.
The model names genes by KEGG entries, such as gvg:HMPREF0421_20865. These are probably homologs, not this organism's own genes.

- 4-(Phosphonooxy)-threonine + H2O → 4-Hydroxy-L-threonine + Phosphate in the cytosol. O-Phospho-4-hydroxy-L-threonine phospho-lyase (adding water) (EC 4.2.3.1), encoded by gvg:HMPREF0421_20865.
- Pyridoxol + NADP ⇌ Pyridoxal + NADPH + H+ in the cytosol. PYRIDOXINE-4-DEHYDROGENASE-RXN (EC 1.1.1.65), encoded by gvg:HMPREF0421_20336.
- Pyridoxal phosphate + H2O → Pyridoxal + Phosphate in the cytosol. pyridoxal-5'-phosphate phosphohydrolase (EC 3.1.3.74), no gene assigned.